One subsystem of AGORA2 Vibrio parahaemolyticus AQ3810, a genome-scale metabolic model of Vibrio parahaemolyticus AQ3810, version 2.01: 25 reactions and 29 genes.

1. dTDP-4-amino-4,6-dideoxy-D-glucose ammonia-lyase(dTDP-3-oxo-4,6-dideoxy-D-glucose-forming)
   dTDP-4-amino-4,6-dideoxy-D-galactose <=> dTDP-3-oxo-4,6-dideoxy-D-glucose + Ammonium  (cytosol)
   Genes: D030_RS06700 or WP_005454854.1

2. R07384
   CMP + 2 H+ + Plasmenylethanolamine <=> 1-Alkenyl-2-acylglycerol + CDP-ethanolamine(1-)  (cytosol)
   Genes: D030_RS15995 or WP_005460563.1 or WP_005458164.1

3. Ethanolamine ammonia-lyase, EC 4.3.1.7
   Ethanolamine => Acetaldehyde + Ammonium  (cytosol)
   Genes: WP_005460028.1 or D030_RS05545

4. Ethanolamine phosphorylase, EC 4.99.1.-
   Ethanolamine + phosphate => (2-Aminoethyl)phosphonate + Hydrogen peroxide  (cytosol)
   Genes: D030_RS10555

5. glucosamine-1-phosphate N-acetyltransferase, EC 2.3.1.157
   Acetyl-CoA + D-Glucosamine 1-phosphate => N-Acetyl-D-glucosamine 1-phosphate + CoA + H+  (cytosol)
   Genes: D030_RS10185 and D030_RS10185

6. glutamine synthetase (uaaAgld), EC 6.3.1.2
   ATP + Ammonium + Undecaprenyl-diphospho-N-acetylmuramoyl-(N-acetylglucosamine)-L-alanyl-D-glutamyl-L-lysyl-D-alanyl-D-alanine => ADP + H+ + phosphate + Undecaprenyl-diphospho-N-acetylmuramoyl-(N-acetylglucosamine)-L-alanyl-D-glutaminyl-L-lysyl-D-alanyl-D-alanine  (cytosol)
   Genes: D030_RS17595

7. Hexadecanoyl(palmitoyl)-glycerol-3-phosphate O-acyltransferase
   Glycerol 3-phosphate + fa6coa,Iso-C16:0 CoA Isohexadecanoyl-CoA <=> 1-hexadecanoyl-sn-glycerol 3-phosphate + CoA  (cytosol)
   Genes: (D030_RS11030 or WP_005479185.1) or (D030_RS16240 and D030_RS20915)

8. Stearoyl-glycerol-3-phosphate O-acyltransferase
   Glycerol 3-phosphate + Stearoyl-CoA (n-C18:0CoA) => 1-octadecanoyl-sn-glycerol 3-phosphate + CoA  (cytosol)
   Genes: (WP_005479185.1 or D030_RS11030) or (D030_RS20915 and D030_RS16240)

9. Tetradecanoyl-CoA(myristoyl)-glycerol-3-phosphate O-acyltransferase
   Glycerol 3-phosphate + Tetradecanoyl-CoA (n-C14:0CoA) <=> 1-tetradecanoyl-sn-glycerol 3-phosphate + CoA  (cytosol)
   Genes: (D030_RS11030 or WP_005479185.1) or (D030_RS20915 and D030_RS16240)

10. DTDP-4-Dehydrorhamnose 3, 5-Epimerase, EC 5.1.3.13
   dTDP-4-dehydro-6-deoxy-alpha-D-glucose(2-) => dTDP-4-dehydro-6-deoxy-L-mannose(2-)  (cytosol)
   Genes: D030_RS17040 or WP_005462480.1

11. UDP-N-acetylenolpyruvoylglucosamine reductase, EC 1.1.1.158
   H+ + NADPH + UDP-N-acetyl-3-O-(1-carboxyvinyl)-D-glucosamine => NADP+ + UDP-N-acetylmuramate  (cytosol)
   Genes: WP_005458754.1 or D030_RS15365

12. UDP-N-acetylmuramoyl-L-alanine synthetase, EC 6.3.2.8
   L-alanine + ATP + UDP-N-acetylmuramate => ADP + H+ + phosphate + UDP-N-acetylmuramoyl-L-alanine  (cytosol)
   Genes: D030_RS15975

13. UDP-N-acetylmuramoyl-L-alanyl-D-glutamate synthetase, EC 6.3.2.9
   ATP + D-Glutamate + UDP-N-acetylmuramoyl-L-alanine => ADP + H+ + phosphate + UDP-N-acetylmuramoyl-L-alanyl-D-glutamate  (cytosol)
   Genes: D030_RS15990 or WP_005458170.1

14. UDP-N-acetylmuramoyl-L-alanyl-D-glutamate:L-lysine ligase
   ATP + L-lysine + UDP-N-acetylmuramoyl-L-alanyl-D-glutamate <=> ADP + H+ + phosphate + UDP-N-acetylmuramoyl-L-alanyl-alpha-D-glutamyl-L-lysine  (cytosol)
   Genes: WP_031842714.1 or D030_RS09800

15. UDP-N-acetylmuramoyl-L-alanyl-D-glutamyl-meso-2,6-diaminopimelate synthetase, EC 6.3.2.13
   meso-2,6-Diaminoheptanedioate + ATP + UDP-N-acetylmuramoyl-L-alanyl-D-glutamate => ADP + H+ + phosphate + UDP-N-acetylmuramoyl-L-alanyl-D-gamma-glutamyl-meso-2,6-diaminopimelate  (cytosol)

16. UDP-N-acetylmuramoyl-L-alanyl-D-glutamyl-meso-2,6-diaminopimeloyl-D-alanyl-D-alanine synthetase, EC 6.3.2.15
   D-Alanyl-D-alanine + ATP + UDP-N-acetylmuramoyl-L-alanyl-D-gamma-glutamyl-meso-2,6-diaminopimelate => ADP + H+ + phosphate + UDP-N-acetylmuramoyl-L-alanyl-D-glutamyl-meso-2,6-diaminopimeloyl-D-alanyl-D-alanine  (cytosol)

17. phospho-N-acetylmuramoyl-pentapeptide-transferase (meso-2,6-diaminopimelate), EC 2.7.8.13
   Undecaprenyl phosphate + UDP-N-acetylmuramoyl-L-alanyl-D-glutamyl-meso-2,6-diaminopimeloyl-D-alanyl-D-alanine => Undecaprenyl-diphospho-N-acetylmuramoyl-L-alanyl-D-glutamyl-meso-2,6-diaminopimeloyl-D-alanyl-D-alanine + UMP  (cytosol)
   Genes: WP_005460563.1 or WP_005458164.1 or D030_RS15995

18. UDP-N-acetylglucosamine-N-acetylmuramyl-(pentapeptide)pyrophosphoryl-undecaprenol N-acetylglucosamine transferase, EC 2.4.1.227
   UDP-N-acetyl-alpha-D-glucosamine(2-) + Undecaprenyl-diphospho-N-acetylmuramoyl-L-alanyl-D-glutamyl-meso-2,6-diaminopimeloyl-D-alanyl-D-alanine => H+ + Undecaprenyl-diphospho-N-acetylmuramoyl-(N-acetylglucosamine)-L-ala-D-glu-meso-2,6-diaminopimeloyl-D-ala-D-ala + UDP  (cytosol)
   Genes: D030_RS15980 or WP_005458193.1

19. glutamine synthetase (uaagmda), EC 6.3.1.2
   ATP + Ammonium + Undecaprenyl-diphospho-N-acetylmuramoyl-(N-acetylglucosamine)-L-ala-D-glu-meso-2,6-diaminopimeloyl-D-ala-D-ala => ADP + H+ + phosphate + Undecaprenyl-diphospho-N-acetylmuramoyl-(N-acetylglucosamine)-L-alanyl-D-glutaminyl-meso-2,6-diaminopimeloyl-D-alanyl-D-alanine  (cytosol)
   Genes: D030_RS17595

20. Peptidoglycan subunit synthesis
   Peptidoglycan polymer (n-1 subunits) + H+ + Undecaprenyl-diphospho-N-acetylmuramoyl-(N-acetylglucosamine)-L-ala-D-glu-meso-2,6-diaminopimeloyl-D-ala-D-ala => Peptidoglycan polymer (n subunits) + CO2 + Undecaprenyl diphosphate  (cytosol)
   Genes: D030_RS11555

21. undecaprenyl-diphosphatase, EC 3.6.1.27
   H2O + Undecaprenyl diphosphate => H+ + phosphate + Undecaprenyl phosphate  (cytosol)
   Genes: WP_005479178.1 or D030_RS16225

22. phospho-N-acetylmuramoyl-pentapeptide-transferase (gamma-glutamate), EC 2.7.8.13
   UDP-N-acetylmuramoyl-L-alanyl-gamma-D-glutamyl-L-lysyl-D-alanyl-D-alanine + Undecaprenyl phosphate => Undecaprenyl-diphospho-N-acetylmuramoyl-L-alanyl-gamma-D-glutamyl-L-lysyl-D-alanyl-D-alanine + UMP  (cytosol)
   Genes: WP_005460563.1 or WP_005458164.1 or D030_RS15995

23. UDP-N-acetylglucosamine-N-acetylmuramyl-(pentapeptide)pyrophosphoryl-undecaprenol N-acetylglucosamine transferase, EC 2.4.1.227
   Undecaprenyl-diphospho-N-acetylmuramoyl-L-alanyl-gamma-D-glutamyl-L-lysyl-D-alanyl-D-alanine + UDP-N-acetyl-alpha-D-glucosamine(2-) => H+ + Undecaprenyl-diphospho-N-acetylmuramoyl-(N-acetylglucosamine)-L-alanyl-gamma-D-glutamyl-L-lysyl-D-alanyl-D-alanine + UDP  (cytosol)
   Genes: WP_005458193.1 or D030_RS15980

24. glutamine synthetase (uaaGgla), EC 6.3.1.2
   ATP + Ammonium + Undecaprenyl-diphospho-N-acetylmuramoyl-(N-acetylglucosamine)-L-alanyl-gamma-D-glutamyl-L-lysyl-D-alanyl-D-alanine => ADP + H+ + phosphate + Undecaprenyl-diphospho-N-acetylmuramoyl-(N-acetylglucosamine)-L-alanyl-D-isoglutaminyl-L-lysyl-D-alanyl-D-alanine  (cytosol)
   Genes: D030_RS17595

25. Undecaprenyl diphosphate synthase, EC 2.5.1.31
   Farnesyl diphosphate + 8 Isopentenyl diphosphate => 8 Diphosphate + Undecaprenyl diphosphate  (cytosol)
   Genes: D030_RS19525

Genes: D030_RS06700, WP_005454854.1, WP_031842714.1, D030_RS09800, D030_RS15995, WP_005460563.1, WP_005458164.1, WP_005460028.1, D030_RS05545, D030_RS10555, D030_RS10185, D030_RS17595, D030_RS11030, WP_005479185.1, D030_RS16240, D030_RS20915, D030_RS11555, D030_RS17040, WP_005462480.1, WP_005458193.1, D030_RS15980, D030_RS15990, WP_005458170.1, D030_RS15975, WP_005458754.1, D030_RS15365, WP_005479178.1, D030_RS16225, D030_RS19525

Subsystem: Cell wall biosynthesis